Exchange and demand reactions in an organism or community that the file does not name
Subsystem of Model Exported from COBRA Toolbox (llvdrhau/Alquimia_Biorefinery_design_and_optimisation), a genome-scale metabolic model of an organism or community that the file does not name. It holds 200 reactions.

Boundary reactions, extracellular, leaves the system: Biomass; O2; CO2; PPi; Pyruvate; L-Glutamate; 2-Oxoglutarate; Acetate; Glycine; L-Alanine; Succinate; L-Lysine; Glyoxalate; L-Aspartate; CMP; Formate; L-Arginine; L-Glutamine; L-Serine; L-Methionine; Ornithine; L-Tryptophan; L-Phenylalanine; L-Tyrosine; Urea; Sucrose; D-glucose-6-phosphate; Glycerol-3-phosphate; D-Fructose; L-Cysteine; Glucose-1-phosphate; Uracil; 2-Oxobutyrate; Glycerol; D-Ribose; Fumarate; Galactose; Methanol; D-Alanine; Putrescine; L-Histidine; N-Acetyl-D-glucosamine; Adenine; L-Proline; L-Malate; L-Asparagine; Homocysteine; Citrate; D-Mannose; Glycolate; Propionate; Acetoacetate; Xylose; L-Valine; Glycerone; CELB; L-Lactate; L-Threonine; Aminoethanol; Glucuronate; Maltose; D-Arabinose; CO; Guanine; LACT; L-Sorbose; Riboflavin; GLCN; L-Arabinose; HYXN; L-Homoserine; Glycolaldehyde; Uridine; GLUM; D-Galacturonate; GABA; Xylitol; XAN; MTTL; indol; ACTN; Ethanol; Ribitol; Tyramine; Glutarate; Melitose; Phycite; L-Rhamnose; L-Lyxitol; Vitamin B12r; meso-Tartrate; Deoxyadenosine; 1,2-Propanediol; N-Acetyl-D-mannosamine; BET; D-Serine; DTYL; Sorbitol; D-Tagatose; Cbl; D-Methionine; 5-Dehydrogluconate; TRHL; N-Acetyl-D-chondrosamine; Cys-Gly; Salicin; Arsenate; D-Allose; L-Lyxose; Stachyose; Dulcose; Palatinose; Thyminose; Amylotriose; D-Lyxitol; Maltohexaose; 3-Oxalomalate; Indolelactate; Saligenin; Epsilcapramine; Isobutyrate; Pimelate; L-Methionine S-oxide; Methyl beta-D-galactoside; HPL; Octopamine; Phenethylamine; PLCT; Vitamin B12; 2-Hydroxybutyrate; Ursin; Fe(III)dicitrate; 2-Oxovalerate; D-Psicose; Arsenite; Lactulose; Isoamyl alcohol; Gentiobiose; Melezitose; #N/A; Amygdalin; 4-5-dihydroxy-2-3-pentanedione; Isobutyl alcohol; L-methionine R-oxide; Gly-Gln; gly-asn-L; ala-L-Thr-L; Ala-Leu; Ala-His; L-alanylglycine.

Boundary reactions, extracellular, leaves the system: ala-L-glu-L; Ala-Gln; gly-pro-L; gly-asp-L; met-L-ala-L; Gly-Met; gly-glu-L; ala-L-asp-L; Dextrin; #N/A; Tween 20; 4-Hydroxy-benzylalcohol; 5'-deoxyribose; alpha-Methyl-D-glucoside; beta-Methylglucoside; Gly-Cys; Gly-Leu; Gly-Phe; Gly-Tyr; sorbate; 2-methyl-1-butanol; 2-Methylbutyrate; D-alpha-hydroxyisocaproic acid; alpha-hydroxyisovaleric acid; alpha-D-hydroxy-beta-methylvaleric acid; alpha-D-hydroxy-ketomethiobutyric acid; Dialurate.

Boundary reactions, extracellular, both ways: H2O; Phosphate; NH3; D-Glucose; Mn2+; Zn2+; Sulfate; Cu2+; H+; Cl; BIOT; Co2+; K+; H2S; Mg; Thiamin; Hg2+; PAN; Na+; Cd2+; Pb; Fe2+; fe3.